Cardiolipin Biosynthesis CL(i-15:0/i-16:0/i-20:0/24:0) (PW545933)

Organism: Mus musculus
Category: Metabolic
Propagated by homology from PW466313

Reactions among these elements:
1. Dihydroxyacetone phosphate + NADH => Glycerol 3-phosphate + NAD; enzyme: Glycerol-3-phosphate dehydrogenase [NAD(+)], cytoplasmic (Gpd1)
2. Isopentadecanoyl-CoA + Glycerol 3-phosphate => Coenzyme A + LysoPA(i-15:0/0:0); enzyme: Glycerol-3-phosphate acyltransferase

Proteins:
Glycerol-3-phosphate dehydrogenase [NAD(+)], cytoplasmic (Gpd1, P13707); Glycerol-3-phosphate dehydrogenase [NAD(+)], cytoplasmic (Gpd1, Q5DTS5); 1-Acyl-sn-glycerol-3-phosphate acyltransferase epsilon (Agpat5, Q9D1E8); 1-acyl-sn-glycerol-3-phosphate acyltransferase epsilon (Agpat5, Q8CGN6); Phosphatidate cytidylyltransferase 2 (Cds2, Q99L43); Phosphatidate cytidylyltransferase 2 (Cds2, Q6NSU1); CDP-diacylglycerol--glycerol-3-phosphate 3-phosphatidyltransferase, mitochondrial (Pgs1, Q8BHF7); CDP-diacylglycerol--glycerol-3-phosphate 3-phosphatidyltransferase, mitochondrial (Pgs1, Q8R4R7); Phosphatidylglycerophosphatase and protein-tyrosine phosphatase 1 (Ptpmt1, Q66GT5); Phosphatidylglycerophosphatase and protein-tyrosine phosphatase 1 (Ptpmt1, Q9D622); Glycerol-3-phosphate acyltransferase; Cardiolipin synthase

Genes in the diagram:
Gpam, Crls1

Metabolites:
CDP-DG(i-15:0/i-16:0); Coenzyme A; Cytidine monophosphate; Cytidine triphosphate; Dihydroxyacetone phosphate; Glycerol 3-phosphate; Hydrogen Ion; Isohexadecanoyl-CoA; Isopentadecanoyl-CoA; LysoPA(i-15:0/0:0); NAD; NADH; PG(16:0/16:0); Phosphate; Pyrophosphate; Water

Summary:
Cardiolipin (CL) is an important component of the inner mitochondrial membrane where it constitutes about 20% of the total lipid composition. It is essential for the optimal function of numerous enzymes that are involved in mitochondrial energy metabolism (Wikipedia). Cardiolipin biosynthesis occurs mainly in the mitochondria, but there also exists an alternative synthesis route for CDP-diacylglycerol that takes place in the endoplasmic reticulum. This second route may supplement this pathway. All membrane-localized enzymes are coloured dark green in the image. First, dihydroxyacetone phosphate (or glycerone phosphate) from glycolysis is used by the cytosolic enzyme glycerol-3-phosphate dehydrogenase [NAD(+)] to synthesize sn-glycerol 3-phosphate. Second, the mitochondrial outer membrane enzyme glycerol-3-phosphate acyltransferase esterifies an acyl-group to the sn-1 position of sn-glycerol 3-phosphate to form 1-acyl-sn-glycerol 3-phosphate (lysophosphatidic acid or LPA). Third, the enzyme 1-acyl-sn-glycerol-3-phosphate acyltransferase converts LPA into phosphatidic acid (PA or 1,2-diacyl-sn-glycerol 3-phosphate) by esterifying an acyl-group to the sn-2 position of the glycerol backbone. PA is then transferred to the inner mitochondrial membrane to continue cardiolipin synthesis. Fourth, magnesium-dependent phosphatidate cytidylyltransferase catalyzes the conversion of PA into CDP-diacylglycerol. Fifth, CDP-diacylglycerol--glycerol-3-phosphate 3-phosphatidyltransferase synthesizes phosphatidylglycerophosphate (PGP). Sixth, phosphatidylglycerophosphatase and protein-tyrosine phosphatase dephosphorylates PGP to form phosphatidylglycerol (PG). Last, cardiolipin synthase catalyzes the synthesis of cardiolipin by transferring a phosphatidyl group from a second CDP-diacylglycerol to PG. It requires a divalent metal cation cofactor.